EMBL GEMs Paenibacillus senegalensis JC66 type strain JC66: Glyoxylate and dicarboxylate metabolism
Organism: Paenibacillus senegalensis JC66 type strain JC66
3 reactions and 3 genes.
The model file names no subsystems; reactions are grouped by the subsystem or pathway that their identifiers have in BiGG, VMH, KEGG or MetaCyc, so a group may be only a fragment of its pathway.

1. Glycolate oxidase (GLYCTO1), EC 1.1.3.15
   Glycolate + O2 → Glyoxylate + Hydrogen peroxide  (cytosol)
   Genes: WP_010273937.1

2. Glyoxylate dehydrogenase (GLXO3r), EC 1.2.3.5
   Glyoxylate + H2O + O2 → H+ + Hydrogen peroxide + Oxalate  (cytosol)
   Genes: WP_010277438.1

3. Glycine oxidase (GLYO1), EC 1.4.3.19, 1.4.3.3
   Glycine + H2O + O2 → Glyoxylate + Hydrogen peroxide + Ammonium  (cytosol)
   Genes: WP_010278328.1